One subsystem of Negativibacillus_faecipullorum_corn_gapFilled_adapted (ParkinsonLab/Chicken_microbiome), a genome-scale metabolic model of an organism or community that the file does not name: 6 reactions and 4 genes.

1. S-Adenosyl-L-methionine:uroporphyrin-III C-methyltransferase, EC 2.1.1.107
   UroporphyrinogenIII + 2 S-Adenosyl-L-methionine <=> H+ + 2 S-Adenosyl-homocysteine + Precorrin 2  (cytosol)
   Genes: k141_1441_1479_7

2. S-adenosyl-L-methionine:uroporphyrinogen-III C-methyltransferase, EC 2.1.1.107
   UroporphyrinogenIII + S-Adenosyl-L-methionine <=> H+ + S-Adenosyl-homocysteine + Precorrin 1  (cytosol)
   Genes: k141_1441_1479_7

3. S-adenosyl-L-methionine:precorrin-1 C-methyltransferase, EC 2.1.1.107
   S-Adenosyl-L-methionine + Precorrin 1 <=> S-Adenosyl-homocysteine + Precorrin 2  (cytosol)
   Genes: k141_1441_1479_7

4. S-adenosyl-L-methionine:cobalt-precorrin-5B (C1)-methyltransferase, EC 2.1.1.195
   S-Adenosyl-L-methionine + Cobalt-precorrin 5B <=> S-Adenosyl-homocysteine + Cobalt-precorrin 6  (cytosol)
   Genes: k141_1066_440_1420

5. Cobaltochelatase, EC 4.99.1.3
   Precorrin 2 + Co2+ => 3 H+ + Cobalt-precorrin 2  (cytosol)
   Genes: k141_1444_12633_13427

6. cobyrinate:L-glutamine amido-ligase (ADP-forming), EC 6.3.5.11
   2 H2O + 2 ATP + 2 L-Glutamine + Cobyrinate => 2 Phosphate + 2 H+ + 2 ADP + 2 L-Glutamate + Cob(II)yrinate diamide  (cytosol)
   Genes: k141_827_355_1683

Genes: k141_1441_1479_7, k141_1444_12633_13427, k141_827_355_1683, k141_1066_440_1420

Subsystem: cob(II)yrinate a,c-diamide biosynthesis I (early cobalt insertion)